Biosynthesis of amino acids - Triticum urartu (red wild einkorn wheat)
KEGG pathway tua01230
Organism: Triticum urartu (red wild einkorn wheat) (Eukaryotes > Plants > Monocots > Grass family)
The steps and any description are KEGG's general ones. This genome's genes are matched to them by orthology.
Class: Pathway map

This map presents a modular architecture of the biosynthesis pathways of twenty amino acids, which may be viewed as consisting of the core part and its extensions. The core part is the KEGG module for conversion of three-carbon compounds from glyceraldehyde-3P to pyruvate, together with the pathways around serine and glycine. This KEGG module is the most conserved one in the KEGG MODULE database and is found in almost all the completely sequenced genomes. The extensions are the pathways containing the reaction modules RM001, RM033, RM032, and RM002 for biosynthesis of branched-chain amino acids (left) and basic amino acids (bottom), and the pathways for biosynthesis of histidine and aromatic amino acids (top right). It is interesting to note that the so-called essential amino acids that cannot be synthesized in human and other organisms generally appear in these extensions. Furthermore, the bottom extension of basic amino acids appears to be most divergent containing multiple pathways for lysine biosynthesis and multiple gene sets for arginine biosynthesis.

Valine/isoleucine biosynthesis, pyruvate => valine / 2-oxobutanoate => isoleucine (module M00019, complete in this genome):
1) Pyruvate => (S)-2-Acetolactate. (S)-2-Acetolactate + CO2 <=> 2 Pyruvate (R00226, EC 2.2.1.6). Catalysed by acetolactate synthase I/II/III large subunit: 125512946, 125516036; acetolactate synthase I/III small subunit: 125513282, 125550708.
2) (S)-2-Acetolactate <=> 3-Hydroxy-3-methyl-2-oxobutanoic acid (R05071, EC 1.1.1.86). Catalysed by ketol-acid reductoisomerase: 125530074, 125530094.
3) 3-Hydroxy-3-methyl-2-oxobutanoic acid => (R)-2,3-Dihydroxy-3-methylbutanoate. (R)-2,3-Dihydroxy-3-methylbutanoate + NADP+ <=> 3-Hydroxy-3-methyl-2-oxobutanoic acid + NADPH + H+ (R04440, EC 1.1.1.86). Catalysed by ketol-acid reductoisomerase: 125530074, 125530094.
* Alternative to steps 2-3: (S)-2-Acetolactate => (R)-2,3-Dihydroxy-3-methylbutanoate. (R)-2,3-Dihydroxy-3-methylbutanoate + NADP+ <=> (S)-2-Acetolactate + NADPH + H+ (R04439, EC 1.1.1.86). Catalysed by ketol-acid reductoisomerase: 125530074, 125530094.
4) (R)-2,3-Dihydroxy-3-methylbutanoate => 3-Methyl-2-oxobutanoic acid. (R)-2,3-Dihydroxy-3-methylbutanoate <=> 3-Methyl-2-oxobutanoic acid + H2O (R04441, EC 4.2.1.9). Catalysed by dihydroxy-acid dehydratase: 125520479.
5) 3-Methyl-2-oxobutanoic acid <=> L-Valine. L-Valine + 2-Oxoglutarate <=> 3-Methyl-2-oxobutanoic acid + L-Glutamate (R01214, EC 2.6.1.42). Catalysed by branched-chain amino acid aminotransferase: 125511504, 125512854, 125528673, 125539362, 125552433.
6) New starting compound: 2-Oxobutanoate => (S)-2-Aceto-2-hydroxybutanoate. Pyruvate + 2-Oxobutanoate <=> (S)-2-Aceto-2-hydroxybutanoate + CO2 (R08648, EC 2.2.1.6). Catalysed by acetolactate synthase I/II/III large subunit: 125512946, 125516036; acetolactate synthase I/III small subunit: 125513282, 125550708.
7) (S)-2-Aceto-2-hydroxybutanoate <=> (R)-3-Hydroxy-3-methyl-2-oxopentanoate (R05069, EC 1.1.1.86). Catalysed by ketol-acid reductoisomerase: 125530074, 125530094.
8) (R)-3-Hydroxy-3-methyl-2-oxopentanoate => (R)-2,3-Dihydroxy-3-methylpentanoate. (R)-2,3-Dihydroxy-3-methylpentanoate + NADP+ <=> (R)-3-Hydroxy-3-methyl-2-oxopentanoate + NADPH + H+ (R05068, EC 1.1.1.86). Catalysed by ketol-acid reductoisomerase: 125530074, 125530094.
9) (R)-2,3-Dihydroxy-3-methylpentanoate => (S)-3-Methyl-2-oxopentanoic acid. (R)-2,3-Dihydroxy-3-methylpentanoate <=> (S)-3-Methyl-2-oxopentanoic acid + H2O (R05070, EC 4.2.1.9). Catalysed by dihydroxy-acid dehydratase: 125520479.
10) (S)-3-Methyl-2-oxopentanoic acid <=> L-Isoleucine. L-Isoleucine + 2-Oxoglutarate <=> (S)-3-Methyl-2-oxopentanoic acid + L-Glutamate (R02199, EC 2.6.1.42). Catalysed by branched-chain amino acid aminotransferase: 125511504, 125512854, 125528673, 125539362, 125552433.

Lysine biosynthesis, DAP aminotransferase pathway, aspartate => lysine (module M00527, complete in this genome):
1) L-Aspartate => 4-Phospho-L-aspartate. ATP + L-Aspartate <=> ADP + 4-Phospho-L-aspartate (R00480, EC 2.7.2.4). Catalysed by aspartate kinase: 125527144, 125545829, 125553152, 125554977; bifunctional aspartokinase / homoserine dehydrogenase 1: 125508986.
2) 4-Phospho-L-aspartate => L-Aspartate 4-semialdehyde. L-Aspartate 4-semialdehyde + Orthophosphate + NADP+ <=> 4-Phospho-L-aspartate + NADPH + H+ (R02291, EC 1.2.1.11). Catalysed by aspartate-semialdehyde dehydrogenase: 125510667.
3) L-Aspartate 4-semialdehyde => (2S,4S)-4-Hydroxy-2,3,4,5-tetrahydrodipicolinate. L-Aspartate 4-semialdehyde + Pyruvate <=> (2S,4S)-4-Hydroxy-2,3,4,5-tetrahydrodipicolinate + H2O (R10147, EC 4.3.3.7). Catalysed by 4-hydroxy-tetrahydrodipicolinate synthase: 125539308, 125540035.
4) (2S,4S)-4-Hydroxy-2,3,4,5-tetrahydrodipicolinate => 2,3,4,5-Tetrahydrodipicolinate. 2,3,4,5-Tetrahydrodipicolinate + NAD+ + H2O <=> (2S,4S)-4-Hydroxy-2,3,4,5-tetrahydrodipicolinate + NADH + H+ (R04198, EC 1.17.1.8). Catalysed by 4-hydroxy-tetrahydrodipicolinate reductase: LOC125528842 (125528842), 125531873, LOC125550301 (125550301). Alternatively: 2,3,4,5-Tetrahydrodipicolinate + NADP+ + H2O <=> (2S,4S)-4-Hydroxy-2,3,4,5-tetrahydrodipicolinate + NADPH + H+ (R04199, EC 1.17.1.8). Catalysed by 4-hydroxy-tetrahydrodipicolinate reductase: LOC125528842, 125531873, LOC125550301.
5) 2,3,4,5-Tetrahydrodipicolinate => LL-2,6-Diaminoheptanedioate. LL-2,6-Diaminoheptanedioate + 2-Oxoglutarate <=> 2,3,4,5-Tetrahydrodipicolinate + L-Glutamate + H2O (R07613, EC 2.6.1.83). Catalysed by LL-diaminopimelate aminotransferase: 125519275, 125551944, 125552596.
6) LL-2,6-Diaminoheptanedioate <=> meso-2,6-Diaminoheptanedioate (R02735, EC 5.1.1.7). Catalysed by diaminopimelate epimerase: 125508098.
7) meso-2,6-Diaminoheptanedioate => L-Lysine. meso-2,6-Diaminoheptanedioate <=> L-Lysine + CO2 (R00451, EC 4.1.1.20). Catalysed by diaminopimelate decarboxylase: 125515240.

Histidine biosynthesis, PRPP => histidine (module M00026, complete in this genome):
1) 5-Phospho-alpha-D-ribose 1-diphosphate => 1-(5-Phospho-D-ribosyl)-ATP. 1-(5-Phospho-D-ribosyl)-ATP + Diphosphate <=> ATP + 5-Phospho-alpha-D-ribose 1-diphosphate (R01071, EC 2.4.2.17). Catalysed by ATP phosphoribosyltransferase: 125528241.
2) 1-(5-Phospho-D-ribosyl)-ATP => Phosphoribosyl-AMP. 1-(5-Phospho-D-ribosyl)-ATP + H2O <=> Phosphoribosyl-AMP + Diphosphate (R04035, EC 3.6.1.31). Catalysed by phosphoribosyl-AMP cyclohydrolase / phosphoribosyl-ATP pyrophosphohydrolase: AT-IE (125543669).
3) Phosphoribosyl-AMP => 5-(5-Phospho-D-ribosylaminoformimino)-1-(5-phosphoribosyl)-imidazole-4-carboxamide. Phosphoribosyl-AMP + H2O <=> 5-(5-Phospho-D-ribosylaminoformimino)-1-(5-phosphoribosyl)-imidazole-4-carboxamide (R04037, EC 3.5.4.19). Catalysed by phosphoribosyl-AMP cyclohydrolase / phosphoribosyl-ATP pyrophosphohydrolase: AT-IE.
4) 5-(5-Phospho-D-ribosylaminoformimino)-1-(5-phosphoribosyl)-imidazole-4-carboxamide <=> N-(5'-Phospho-D-1'-ribulosylformimino)-5-amino-1-(5''-phospho-D-ribosyl)-4-imidazolecarboxamide (R04640, EC 5.3.1.16). Catalysed by phosphoribosylformimino-5-aminoimidazole carboxamide ribotide isomerase: APG10 (125517188).
5) N-(5'-Phospho-D-1'-ribulosylformimino)-5-amino-1-(5''-phospho-D-ribosyl)-4-imidazolecarboxamide => D-erythro-1-(Imidazol-4-yl)glycerol 3-phosphate. N-(5'-Phospho-D-1'-ribulosylformimino)-5-amino-1-(5''-phospho-D-ribosyl)-4-imidazolecarboxamide + L-Glutamine <=> D-erythro-1-(Imidazol-4-yl)glycerol 3-phosphate + 1-(5'-Phosphoribosyl)-5-amino-4-imidazolecarboxamide + L-Glutamate (R04558, EC 4.3.2.10). Catalysed by imidazole glycerol-phosphate synthase: AT-HF (125552354).
6) D-erythro-1-(Imidazol-4-yl)glycerol 3-phosphate => 3-(Imidazol-4-yl)-2-oxopropyl phosphate. D-erythro-1-(Imidazol-4-yl)glycerol 3-phosphate <=> 3-(Imidazol-4-yl)-2-oxopropyl phosphate + H2O (R03457, EC 4.2.1.19). Catalysed by imidazoleglycerol-phosphate dehydratase: 125539711.
7) 3-(Imidazol-4-yl)-2-oxopropyl phosphate => L-Histidinol phosphate. L-Histidinol phosphate + 2-Oxoglutarate <=> 3-(Imidazol-4-yl)-2-oxopropyl phosphate + L-Glutamate (R03243, EC 2.6.1.9). Catalysed by histidinol-phosphate aminotransferase: 125514310.
8) L-Histidinol phosphate => L-Histidinol. L-Histidinol phosphate + H2O <=> L-Histidinol + Orthophosphate (R03013, EC 3.1.3.15). Catalysed by inositol-phosphate phosphatase / L-galactose 1-phosphate phosphatase / histidinol-phosphatase: IMPL2 (125543533).
9) L-Histidinol => L-Histidinal. L-Histidinol + NAD+ <=> L-Histidinal + NADH + H+ (R03012, EC 1.1.1.23). Catalysed by histidinol dehydrogenase: 125536408, HDH (125537995).
10) L-Histidinal => L-Histidine. L-Histidinal + H2O + NAD+ <=> L-Histidine + NADH + H+ (R01163, EC 1.1.1.23). Catalysed by histidinol dehydrogenase: 125536408, HDH.

Methionine biosynthesis, aspartate => homoserine => methionine (module M00017, complete in this genome):
1) L-Aspartate => 4-Phospho-L-aspartate. Reaction R00480 (125527144, 125545829, 125553152, 125554977, 125508986), as in step 1 of module M00527.
2) 4-Phospho-L-aspartate => L-Aspartate 4-semialdehyde. Reaction R02291 (125510667), as in step 2 of module M00527.
3) L-Aspartate 4-semialdehyde => L-Homoserine. L-Homoserine + NAD+ <=> L-Aspartate 4-semialdehyde + NADH + H+ (R01773, EC 1.1.1.3). Catalysed by homoserine dehydrogenase: 125508766; bifunctional aspartokinase / homoserine dehydrogenase 1: 125508986. Alternatively: L-Homoserine + NADP+ <=> L-Aspartate 4-semialdehyde + NADPH + H+ (R01775, EC 1.1.1.3). Catalysed by homoserine dehydrogenase: 125508766; bifunctional aspartokinase / homoserine dehydrogenase 1: 125508986.
4) L-Homoserine => O-Succinyl-L-homoserine. Reaction R01777. No gene is listed for this step.
5) O-Succinyl-L-homoserine => L-Cystathionine. O-Succinyl-L-homoserine + L-Cysteine <=> L-Cystathionine + Succinate (R03260, EC 2.5.1.48). Catalysed by cystathionine gamma-synthase: 125530992, 125534839, MTO1 (125551509).
6) From the product of step 3: L-Homoserine => O-Phospho-L-homoserine. ATP + L-Homoserine <=> ADP + O-Phospho-L-homoserine (R01771, EC 2.7.1.39). Catalysed by homoserine kinase: 125539775.
7) O-Phospho-L-homoserine => L-Cystathionine. O-Phospho-L-homoserine + L-Cysteine <=> L-Cystathionine + Orthophosphate (R13363, EC 2.5.1.160). Catalysed by plant cystathionine gamma-synthase: 125530992, 125534839, MTO1.
8) L-Cystathionine => L-Homocysteine. L-Cystathionine + H2O <=> L-Homocysteine + Ammonia + Pyruvate (R01286, EC 4.4.1.13). Catalysed by cysteine-S-conjugate beta-lyase: CBL (125521450).
9) L-Homocysteine => L-Methionine. 5-Methyltetrahydropteroyltri-L-glutamate + L-Homocysteine <=> Tetrahydropteroyltri-L-glutamate + L-Methionine (R04405, EC 2.1.1.14). Catalysed by 5-methyltetrahydropteroyltriglutamate--homocysteine methyltransferase: 125527125, 125530321, 125550199, 125554487.

Shikimate pathway, phosphoenolpyruvate + erythrose-4P => chorismate (module M00022, complete in this genome):
1) Phosphoenolpyruvate + D-Erythrose 4-phosphate => 2-Dehydro-3-deoxy-D-arabino-heptonate 7-phosphate. Phosphoenolpyruvate + D-Erythrose 4-phosphate + H2O <=> 2-Dehydro-3-deoxy-D-arabino-heptonate 7-phosphate + Orthophosphate (R01826, EC 2.5.1.54). Catalysed by 3-deoxy-7-phosphoheptulonate synthase: 125513633, 125536199.
2) 2-Dehydro-3-deoxy-D-arabino-heptonate 7-phosphate => 3-Dehydroquinate. 2-Dehydro-3-deoxy-D-arabino-heptonate 7-phosphate <=> 3-Dehydroquinate + Orthophosphate (R03083, EC 4.2.3.4). Catalysed by 3-dehydroquinate synthase: 125510178.
3) 3-Dehydroquinate => 3-Dehydroshikimate. 3-Dehydroquinate <=> 3-Dehydroshikimate + H2O (R03084, EC 4.2.1.10). Catalysed by 3-dehydroquinate dehydratase / shikimate dehydrogenase: MEE32 (125508456), 125543787.
4) 3-Dehydroshikimate => Shikimate. Shikimate + NADP+ <=> 3-Dehydroshikimate + NADPH + H+ (R02413, EC 1.1.1.25). Catalysed by 3-dehydroquinate dehydratase / shikimate dehydrogenase: MEE32, 125543787.
5) Shikimate => Shikimate 3-phosphate. ATP + Shikimate <=> ADP + Shikimate 3-phosphate (R02412, EC 2.7.1.71). Catalysed by shikimate kinase: 125514601, 125523163, SK1 (125540132).
6) Shikimate 3-phosphate => 5-O-(1-Carboxyvinyl)-3-phosphoshikimate. Phosphoenolpyruvate + Shikimate 3-phosphate <=> Orthophosphate + 5-O-(1-Carboxyvinyl)-3-phosphoshikimate (R03460, EC 2.5.1.19). Catalysed by 3-phosphoshikimate 1-carboxyvinyltransferase: 125520103.
7) 5-O-(1-Carboxyvinyl)-3-phosphoshikimate => Chorismate. 5-O-(1-Carboxyvinyl)-3-phosphoshikimate <=> Chorismate + Orthophosphate (R01714, EC 4.2.3.5). Catalysed by chorismate synthase: EMB1144 (125552243).

Tryptophan biosynthesis, chorismate => tryptophan (module M00023, complete in this genome):
1) Chorismate => Anthranilate. Chorismate + Ammonia <=> Anthranilate + Pyruvate + H2O (R00985, EC 4.1.3.27). Catalysed by anthranilate synthase component I: 125511260, 125552229; anthranilate synthase component II: 125538607, 125542436. Alternatively: Chorismate + L-Glutamine <=> Anthranilate + Pyruvate + L-Glutamate (R00986, EC 4.1.3.27). Catalysed by anthranilate synthase component I: 125511260, 125552229; anthranilate synthase component II: 125538607, 125542436.
2) Anthranilate => N-(5-Phospho-D-ribosyl)anthranilate. N-(5-Phospho-D-ribosyl)anthranilate + Diphosphate <=> Anthranilate + 5-Phospho-alpha-D-ribose 1-diphosphate (R01073, EC 2.4.2.18). Catalysed by anthranilate phosphoribosyltransferase: 125511316, TRP1 (125543828).
3) N-(5-Phospho-D-ribosyl)anthranilate <=> 1-(2-Carboxyphenylamino)-1-deoxy-D-ribulose 5-phosphate (R03509, EC 5.3.1.24). Catalysed by phosphoribosylanthranilate isomerase: 125522953.
4) 1-(2-Carboxyphenylamino)-1-deoxy-D-ribulose 5-phosphate => Indoleglycerol phosphate. 1-(2-Carboxyphenylamino)-1-deoxy-D-ribulose 5-phosphate <=> Indoleglycerol phosphate + CO2 + H2O (R03508, EC 4.1.1.48). Catalysed by indole-3-glycerol phosphate synthase: 125530429, 125538623, 125555978.
5) Indoleglycerol phosphate => L-Tryptophan. L-Serine + Indoleglycerol phosphate <=> L-Tryptophan + D-Glyceraldehyde 3-phosphate + H2O (R02722, EC 4.2.1.20). Catalysed by tryptophan synthase alpha chain: 125530960, 125531679; tryptophan synthase beta chain: 125519157; tryptophan synthase beta chain: TSBTYPE2 (125525703).

Ornithine biosynthesis, glutamate => ornithine (module M00028, complete in this genome):
1) L-Glutamate => N-Acetyl-L-glutamate. Acetyl-CoA + L-Glutamate <=> CoA + N-Acetyl-L-glutamate (R00259, EC 2.3.1.1). Catalysed by glutamate N-acetyltransferase / amino-acid N-acetyltransferase: 125552119; amino-acid N-acetyltransferase: 125520305, 125536482.
2) N-Acetyl-L-glutamate => N-Acetyl-L-glutamate 5-phosphate. ATP + N-Acetyl-L-glutamate <=> ADP + N-Acetyl-L-glutamate 5-phosphate (R02649, EC 2.7.2.8). Catalysed by acetylglutamate kinase: 125511129, 125513992, 125539427.
3) N-Acetyl-L-glutamate 5-phosphate => N-Acetyl-L-glutamate 5-semialdehyde. N-Acetyl-L-glutamate 5-semialdehyde + Orthophosphate + NADP+ <=> N-Acetyl-L-glutamate 5-phosphate + NADPH + H+ (R03443, EC 1.2.1.38). Catalysed by N-acetyl-gamma-glutamyl-phosphate reductase: 125550671.
4) N-Acetyl-L-glutamate 5-semialdehyde => N-Acetylornithine. N-Acetylornithine + 2-Oxoglutarate <=> N-Acetyl-L-glutamate 5-semialdehyde + L-Glutamate (R02283, EC 2.6.1.11). Catalysed by acetylornithine aminotransferase: 125546762.
5) N-Acetylornithine => L-Ornithine. N-Acetylornithine + H2O <=> Acetate + L-Ornithine (R00669, EC 3.5.1.14, 3.5.1.16). Catalysed by acetylornithine deacetylase: 125514183; aminoacylase: 125520020, 125527886, AQI (125528985). Alternatively: N-Acetylornithine + L-Glutamate <=> L-Ornithine + N-Acetyl-L-glutamate (R02282, EC 2.3.1.35). Catalysed by glutamate N-acetyltransferase / amino-acid N-acetyltransferase: 125552119.

Glycolysis, core module involving three-carbon compounds (module M00002, complete in this genome):
1) Glycerone phosphate <=> D-Glyceraldehyde 3-phosphate. D-Glyceraldehyde 3-phosphate <=> Glycerone phosphate (R01015, EC 5.3.1.1). Catalysed by triosephosphate isomerase (TIM): TIM (125510140), 125532423, 125542652, 125548812.
2) D-Glyceraldehyde 3-phosphate <=> 3-Phospho-D-glyceroyl phosphate. D-Glyceraldehyde 3-phosphate + Orthophosphate + NAD+ <=> 3-Phospho-D-glyceroyl phosphate + NADH + H+ (R01061, EC 1.2.1.12). Catalysed by glyceraldehyde 3-phosphate dehydrogenase (phosphorylating): 125513701, 125517338, 125519855, 125520835, 125546571, 125556094.
3) 3-Phospho-D-glyceroyl phosphate <=> 3-Phospho-D-glycerate. ATP + 3-Phospho-D-glycerate <=> ADP + 3-Phospho-D-glyceroyl phosphate (R01512, EC 2.7.2.3). Catalysed by phosphoglycerate kinase: 125506027, 125517439, 125522523, 125522773, 125522814.
4) 3-Phospho-D-glycerate <=> 2-Phospho-D-glycerate. 2-Phospho-D-glycerate <=> 3-Phospho-D-glycerate (R01518, EC 5.4.2.11, 5.4.2.12). Catalysed by 2,3-bisphosphoglycerate-dependent phosphoglycerate mutase: 125553566; 2,3-bisphosphoglycerate-independent phosphoglycerate mutase: 125527049, 125545145, 125551751, 125551754; 2,3-bisphosphoglycerate-dependent phosphoglycerate mutase: 125513908.
5) 2-Phospho-D-glycerate <=> Phosphoenolpyruvate. 2-Phospho-D-glycerate <=> Phosphoenolpyruvate + H2O (R00658, EC 4.2.1.11). Catalysed by enolase 1/2/3: 125506936, 125506942, ENO1 (125509174), 125520339, ENOC (125552178), 125552222.
6) Phosphoenolpyruvate => Pyruvate. ATP + Pyruvate <=> ADP + Phosphoenolpyruvate (R00200, EC 2.7.1.40). Catalysed by pyruvate kinase: PKP3 (125513345), LOC125528466 (125528466), PKP-ALPHA (125537037), LOC125540317 (125540317), LOC125543671 (125543671), PKP-BETA1 (125544293), LOC125550257 (125550257), LOC125550866 (125550866), LOC125553820 (125553820), 125553867.

Pentose phosphate pathway, non-oxidative phase, fructose-6P => ribose-5P (module M00007, complete in this genome):
1) D-Fructose 6-phosphate + D-Glyceraldehyde 3-phosphate <=> D-Erythrose 4-phosphate + D-Xylulose 5-phosphate (R01067, EC 2.2.1.1). Catalysed by transketolase: 125520637, 125535417, 125535424.
2) D-Erythrose 4-phosphate + D-Fructose 6-phosphate <=> Sedoheptulose 7-phosphate + D-Glyceraldehyde 3-phosphate. Sedoheptulose 7-phosphate + D-Glyceraldehyde 3-phosphate <=> D-Erythrose 4-phosphate + D-Fructose 6-phosphate (R08575, EC 2.2.1.2). Catalysed by transaldolase: 125520206, TRA2 (125545825).
3) Sedoheptulose 7-phosphate + D-Glyceraldehyde 3-phosphate <=> D-Ribose 5-phosphate + D-Xylulose 5-phosphate (R01641, EC 2.2.1.1). Catalysed by transketolase: 125520637, 125535417, 125535424.
4) D-Xylulose 5-phosphate <=> D-Ribulose 5-phosphate. D-Ribulose 5-phosphate <=> D-Xylulose 5-phosphate (R01529, EC 5.1.3.1). Catalysed by ribulose-phosphate 3-epimerase: 125509889, RPE (125552774).
5) D-Ribulose 5-phosphate <=> D-Ribose 5-phosphate. D-Ribose 5-phosphate <=> D-Ribulose 5-phosphate (R01056, EC 5.3.1.6). Catalysed by ribose 5-phosphate isomerase A: 125513705, 125530005, 125536958.

Citrate cycle, first carbon oxidation, oxaloacetate => 2-oxoglutarate (module M00010, complete in this genome):
1) Oxaloacetate + Acetyl-CoA => Citrate. Citrate + CoA <=> Acetyl-CoA + H2O + Oxaloacetate (R00351, EC 2.3.3.1). Catalysed by citrate synthase: 125510774, 125517598.
2) Citrate => Isocitrate. Citrate <=> cis-Aconitate + H2O (R01325, EC 4.2.1.3). Catalysed by aconitate hydratase: 125521472, 125530875, 125531209, 125543650. Then: Isocitrate <=> cis-Aconitate + H2O (R01900, EC 4.2.1.3). Catalysed by aconitate hydratase: 125521472, 125530875, 125531209, 125543650. Alternatively: Citrate <=> Isocitrate (R01324, EC 4.2.1.3). Catalysed by aconitate hydratase: 125521472, 125530875, 125531209, 125543650.
3) Isocitrate => 2-Oxoglutarate. Isocitrate + NADP+ <=> Oxalosuccinate + NADPH + H+ (R01899, EC 1.1.1.42). Catalysed by isocitrate dehydrogenase: 125531324, 125538972, 125544252. Then: Oxalosuccinate <=> 2-Oxoglutarate + CO2 (R00268, EC 1.1.1.42). Catalysed by isocitrate dehydrogenase: 125531324, 125538972, 125544252. Alternatively: Isocitrate + NADP+ <=> 2-Oxoglutarate + CO2 + NADPH + H+ (R00267, EC 1.1.1.42). Catalysed by isocitrate dehydrogenase: 125531324, 125538972, 125544252. Alternatively: Isocitrate + NAD+ <=> 2-Oxoglutarate + CO2 + NADH + H+ (R00709, EC 1.1.1.41). Catalysed by isocitrate dehydrogenase (NAD+): 125508519, 125513217, 125513390, 125513537, 125513539, 125534519, 125538723.

Phenylalanine biosynthesis, chorismate => arogenate => phenylalanine (module M00910, complete in this genome):
1) Chorismate <=> Prephenate (R01715, EC 5.4.99.5). Catalysed by chorismate mutase: 125517214, 125524382, 125524412, 125544865.
2) Prephenate => L-Arogenate. Oxaloacetate + L-Arogenate <=> L-Aspartate + Prephenate (R01731, EC 2.6.1.78). Catalysed by bifunctional aspartate aminotransferase and glutamate/aspartate-prephenate aminotransferase: AAT (125519452). Alternatively: L-Arogenate + 2-Oxoglutarate <=> Prephenate + L-Glutamate (R07276, EC 2.6.1.79). Catalysed by bifunctional aspartate aminotransferase and glutamate/aspartate-prephenate aminotransferase: AAT.
3) L-Arogenate => L-Phenylalanine. L-Arogenate <=> L-Phenylalanine + H2O + CO2 (R00691, EC 4.2.1.51, 4.2.1.91). Catalysed by arogenate/prephenate dehydratase: 125510267, 125510478, 125535466, 125535946, 125537994, 125541506, 125552019, 125552026, 125552027.

Serine biosynthesis, glycerate-3P => serine (module M00020, complete in this genome):
1) 3-Phospho-D-glycerate <=> 3-Phosphonooxypyruvate. 3-Phospho-D-glycerate + NAD+ <=> 3-Phosphonooxypyruvate + NADH + H+ (R01513, EC 1.1.1.95). Catalysed by D-3-phosphoglycerate dehydrogenase / 2-oxoglutarate reductase: 125513928, 125520462, 125527716, 125530359, 125543279.
2) 3-Phosphonooxypyruvate <=> O-Phospho-L-serine. O-Phospho-L-serine + 2-Oxoglutarate <=> 3-Phosphonooxypyruvate + L-Glutamate (R04173, EC 2.6.1.52). Catalysed by phosphoserine aminotransferase: 125552692.
3) O-Phospho-L-serine => L-Serine. O-Phospho-L-serine + H2O <=> L-Serine + Orthophosphate (R00582, EC 3.1.3.3). Catalysed by phosphoserine phosphatase: 125523227, 125536054.

Proline biosynthesis, glutamate => proline (module M00015, complete in this genome):
1) L-Glutamate => L-Glutamyl 5-phosphate. ATP + L-Glutamate <=> ADP + L-Glutamyl 5-phosphate (R00239, EC 2.7.2.11). Catalysed by delta-1-pyrroline-5-carboxylate synthetase: P5CS1 (125520402), 125545280.
2) L-Glutamyl 5-phosphate => L-Glutamate 5-semialdehyde. L-Glutamate 5-semialdehyde + Orthophosphate + NADP+ <=> L-Glutamyl 5-phosphate + NADPH + H+ (R03313, EC 1.2.1.41). Catalysed by delta-1-pyrroline-5-carboxylate synthetase: P5CS1, 125545280.
3) L-Glutamate 5-semialdehyde => (S)-1-Pyrroline-5-carboxylate. L-Glutamate 5-semialdehyde <=> (S)-1-Pyrroline-5-carboxylate + H2O (R03314). Non-enzymatic.
4) (S)-1-Pyrroline-5-carboxylate => L-Proline. L-Proline + NADP+ <=> (S)-1-Pyrroline-5-carboxylate + NADPH + H+ (R01251, EC 1.5.1.2). Catalysed by pyrroline-5-carboxylate reductase: P5CR (125546055).

Arginine biosynthesis, ornithine => arginine (module M00844, complete in this genome):
1) Carbamoyl phosphate + L-Ornithine => L-Citrulline. Carbamoyl phosphate + L-Ornithine <=> Orthophosphate + L-Citrulline (R01398, EC 2.1.3.3). Catalysed by ornithine carbamoyltransferase: OTC (125514288).
2) L-Citrulline + L-Aspartate => N-(L-Arginino)succinate. ATP + L-Citrulline + L-Aspartate <=> AMP + Diphosphate + N-(L-Arginino)succinate (R01954, EC 6.3.4.5). Catalysed by argininosuccinate synthase: 125516758, LOC125516814 (125516814).
3) N-(L-Arginino)succinate => L-Arginine + Fumarate. N-(L-Arginino)succinate <=> Fumarate + L-Arginine (R01086, EC 4.3.2.1). Catalysed by argininosuccinate lyase: 125551923, 125556387.

Cysteine biosynthesis, serine => cysteine (module M00021, complete in this genome):
1) L-Serine => O-Acetyl-L-serine. L-Serine + Acetyl-CoA <=> O-Acetyl-L-serine + CoA (R00586, EC 2.3.1.30). Catalysed by serine O-acetyltransferase: 125526326, ATSERAT3;1 (125527819), 125544746, 125552607.
2) O-Acetyl-L-serine + Hydrogen sulfide => L-Cysteine. O-Acetyl-L-serine + Hydrogen sulfide <=> L-Cysteine + Acetate (R00897, EC 2.5.1.47). Catalysed by cysteine synthase: 125507116, 125507226, 125508914, 125512402, 125516752, 125518391, 125518392, 125522553, 125526636, 125529283, 125542529, 125542755, 125552287, 125552290; L-3-cyanoalanine synthase/ cysteine synthase: CYSC1 (125510052).

Phenylalanine biosynthesis, chorismate => phenylpyruvate => phenylalanine (module M00024, partly present):
1) Chorismate => Prephenate. Reaction R01715 (125517214, 125524382, 125524412, 125544865), as in step 1 of module M00910.
2) Prephenate => Phenylpyruvate. Prephenate <=> Phenylpyruvate + H2O + CO2 (R01373, EC 4.2.1.51, 4.2.1.91). Catalysed by arogenate/prephenate dehydratase: 125510267, 125510478, 125535466, 125535946, 125537994, 125541506, 125552019, 125552026, 125552027.
3) Phenylpyruvate => L-Phenylalanine. L-Phenylalanine + 2-Oxoglutarate <=> Phenylpyruvate + L-Glutamate (R00694, EC 2.6.1.1, 2.6.1.9). Catalysed by aspartate aminotransferase, chloroplastic: ASP5 (125515150); histidinol-phosphate aminotransferase: 125514310; aspartate aminotransferase, mitochondrial: 125522030; bifunctional aspartate aminotransferase and glutamate/aspartate-prephenate aminotransferase: AAT.

Isoleucine biosynthesis, pyruvate => 2-oxobutanoate (module M00535, partly present):
1) Pyruvate => (R)-2-Methylmalate. Reaction R07399. No gene is listed for this step.
2) (R)-2-Methylmalate => 2-Methylmaleate. (R)-2-Methylmalate <=> 2-Methylmaleate + H2O (R03896, EC 4.2.1.35). Catalysed by 3-isopropylmalate/(R)-2-methylmalate dehydratase large subunit: IIL1 (125512496); 3-isopropylmalate/(R)-2-methylmalate dehydratase small subunit: 125513963.
3) 2-Methylmaleate => D-erythro-3-Methylmalate. 2-Methylmaleate + H2O <=> D-erythro-3-Methylmalate (R03898, EC 4.2.1.35). Catalysed by 3-isopropylmalate/(R)-2-methylmalate dehydratase large subunit: IIL1; 3-isopropylmalate/(R)-2-methylmalate dehydratase small subunit: 125513963.
4) D-erythro-3-Methylmalate => 2-Oxobutanoate. 2-Oxobutanoate + CO2 + NADH + H+ <=> D-erythro-3-Methylmalate + NAD+ (R00994, EC 1.1.1.85). Catalysed by 3-isopropylmalate dehydrogenase: 125529502, 125540364.

Further reactions:
* N-Acetyl-L-citrulline => L-Citrulline. N-Acetyl-L-citrulline + H2O <=> Acetate + L-Citrulline (R09107, EC 3.5.1.16). Catalysed by acetylornithine deacetylase: 125514183.
* L-Threonine => 2-Oxobutanoate. L-Threonine <=> 2-Oxobutanoate + Ammonia (R00996, EC 4.3.1.19). Catalysed by threonine dehydratase: LOC125507217 (125507217), OMR1 (125530826).
* L-Methionine => S-Adenosyl-L-methionine. Orthophosphate + Diphosphate + S-Adenosyl-L-methionine <=> ATP + L-Methionine + H2O (R00177, EC 2.5.1.6). Catalysed by S-adenosylmethionine synthetase: 125514020, 125514022, 125517549, SAM-2 (125543937), 125554651.
* O-Phospho-L-homoserine => L-Threonine. O-Phospho-L-homoserine + H2O <=> L-Threonine + Orthophosphate (R01466, EC 4.2.3.1). Catalysed by threonine synthase: 125529466, 125544481.
* D-Fructose 6-phosphate <=> D-Fructose 1,6-bisphosphate. ATP + D-Fructose 6-phosphate <=> ADP + D-Fructose 1,6-bisphosphate (R00756, EC 2.7.1.11). Catalysed by 6-phosphofructokinase 1: 125509461, 125519733, 125525536, 125526987, PFK2 (125538693), 125543181, 125544655, 125551271.
* D-Fructose 1,6-bisphosphate <=> D-Glyceraldehyde 3-phosphate. D-Fructose 1,6-bisphosphate <=> Glycerone phosphate + D-Glyceraldehyde 3-phosphate (R01068, EC 4.1.2.13). Catalysed by fructose-bisphosphate aldolase, class I: 125517954, 125525313, 125542329, 125545476, 125545478, 125550941.
* 3-(4-Hydroxyphenyl)pyruvate => L-Tyrosine. L-Tyrosine + 2-Oxoglutarate <=> 3-(4-Hydroxyphenyl)pyruvate + L-Glutamate (R00734, EC 2.6.1.1, 2.6.1.9). Catalysed by aspartate aminotransferase, chloroplastic: ASP5; histidinol-phosphate aminotransferase: 125514310; aspartate aminotransferase, mitochondrial: 125522030; bifunctional aspartate aminotransferase and glutamate/aspartate-prephenate aminotransferase: AAT.
* L-Arogenate => L-Tyrosine. L-Arogenate + NADP+ <=> L-Tyrosine + CO2 + NADPH + H+ (R00733, EC 1.3.1.78). Catalysed by arogenate dehydrogenase (NADP+), plant: 125507581, 125520473, 125524298, 125524361.
* D-Ribose 5-phosphate => 5-Phospho-alpha-D-ribose 1-diphosphate. ATP + D-Ribose 5-phosphate <=> AMP + 5-Phospho-alpha-D-ribose 1-diphosphate (R01049, EC 2.7.6.1). Catalysed by ribose-phosphate pyrophosphokinase: 125511619, 125514180, 125525956.
* 3-Methyl-2-oxobutanoic acid => alpha-Isopropylmalate. alpha-Isopropylmalate + CoA <=> Acetyl-CoA + 3-Methyl-2-oxobutanoic acid + H2O (R01213, EC 2.3.3.13). Catalysed by 2-isopropylmalate synthase: 125508676, 125515519, 125522766.
* alpha-Isopropylmalate => (2R,3S)-3-Isopropylmalate. (2R,3S)-3-Isopropylmalate <=> alpha-Isopropylmalate (R10170, EC 4.2.1.33). Catalysed by 3-isopropylmalate/(R)-2-methylmalate dehydratase large subunit: IIL1; 3-isopropylmalate/(R)-2-methylmalate dehydratase small subunit: 125513963.
* (2R,3S)-3-Isopropylmalate => 4-Methyl-2-oxopentanoate. (2R,3S)-3-Isopropylmalate + NAD+ <=> 4-Methyl-2-oxopentanoate + CO2 + NADH + H+ (R10052, EC 1.1.1.85). Catalysed by 3-isopropylmalate dehydrogenase: 125529502, 125540364.
* L-Aspartate <=> Oxaloacetate. L-Aspartate + 2-Oxoglutarate <=> Oxaloacetate + L-Glutamate (R00355, EC 2.6.1.1). Catalysed by aspartate aminotransferase, chloroplastic: ASP5; aspartate aminotransferase, mitochondrial: 125522030.
* L-Aspartate => L-Asparagine. ATP + L-Aspartate + L-Glutamine + H2O <=> AMP + Diphosphate + L-Asparagine + L-Glutamate (R00578, EC 6.3.5.4). Catalysed by asparagine synthase (glutamine-hydrolysing): 125508805, 125512598, 125528328, 125531288, 125542672.
* L-Glutamate => L-Glutamine. ATP + L-Glutamate + Ammonia <=> ADP + Orthophosphate + L-Glutamine (R00253, EC 6.3.1.2). Catalysed by glutamine synthetase: 125514541, 125531228, 125540064, 125552456.
* L-Threonine <=> Glycine. L-Threonine <=> Glycine + Acetaldehyde (R00751, EC 4.1.2.48). Catalysed by threonine aldolase: 125511460, 125533880, 125539149, 125539150.
* Glycine <=> L-Serine. 5,10-Methylenetetrahydrofolate + Glycine + H2O <=> Tetrahydrofolate + L-Serine (R00945, EC 2.1.2.1). Catalysed by glycine hydroxymethyltransferase: 125513798, SHM4 (125540044), 125550567.
* L-Serine => Pyruvate. L-Serine <=> Pyruvate + Ammonia (R00220, EC 4.3.1.19). Catalysed by threonine dehydratase: LOC125507217, OMR1.
* 2-Oxoglutarate <=> L-Glutamate. L-Alanine + 2-Oxoglutarate <=> Pyruvate + L-Glutamate (R00258, EC 2.6.1.2). Catalysed by alanine transaminase: 125509379, 125528046, 125536289, 125536291, 125548043; glutamate--glyoxylate aminotransferase: 125537550.
* (S)-1-Pyrroline-5-carboxylate => L-Proline. L-Proline + NAD+ <=> (S)-1-Pyrroline-5-carboxylate + NADH + H+ (R01248, EC 1.5.1.2). Catalysed by pyrroline-5-carboxylate reductase: P5CR.
* O-Phospho-L-serine => L-Cysteine. O-Phospho-L-serine + Hydrogen sulfide <=> L-Cysteine + Orthophosphate (R07274, EC 2.5.1.47). Catalysed by cysteine synthase: 125507116, 125507226, 125508914, 125512402, 125516752, 125518391, 125518392, 125522553, 125526636, 125529283, 125542529, 125542755, 125552287, 125552290.
* O-Acetyl-L-serine => S-Sulfo-L-cysteine. O-Acetyl-L-serine + Thiosulfate <=> S-Sulfo-L-cysteine + Acetate (R03132, EC 2.5.1.144). Catalysed by S-sulfo-L-cysteine synthase (O-acetyl-L-serine-dependent): LOC125545123 (125545123).
* L-Histidinol => L-Histidine. L-Histidinol + 2 NAD+ + H2O <=> L-Histidine + 2 NADH + 2 H+ (R01158, EC 1.1.1.23). Catalysed by histidinol dehydrogenase: 125536408, HDH.
* L-Leucine <=> 4-Methyl-2-oxopentanoate. L-Leucine + 2-Oxoglutarate <=> 4-Methyl-2-oxopentanoate + L-Glutamate (R01090, EC 2.6.1.42). Catalysed by branched-chain amino acid aminotransferase: 125511504, 125512854, 125528673, 125539362, 125552433.

Modules complete in this genome:
* Lysine biosynthesis, DAP aminotransferase pathway, aspartate => lysine (M00527)
* Valine/isoleucine biosynthesis, pyruvate => valine / 2-oxobutanoate => isoleucine (M00019)
* Serine biosynthesis, glycerate-3P => serine (M00020)
* Cysteine biosynthesis, serine => cysteine (M00021)
* Shikimate pathway, phosphoenolpyruvate + erythrose-4P => chorismate (M00022)
* Tryptophan biosynthesis, chorismate => tryptophan (M00023)
* Histidine biosynthesis, PRPP => histidine (M00026)
* Ornithine biosynthesis, glutamate => ornithine (M00028)
* Tyrosine biosynthesis, chorismate => arogenate => tyrosine (M00040)
* Citrate cycle, first carbon oxidation, oxaloacetate => 2-oxoglutarate (M00010)
* Glycolysis, core module involving three-carbon compounds (M00002)
* PRPP biosynthesis, ribose-5P => PRPP (M00005)
* Pentose phosphate pathway, non-oxidative phase, fructose-6P => ribose-5P (M00007)
* Proline biosynthesis, glutamate => proline (M00015)
* Methionine biosynthesis, aspartate => homoserine => methionine (M00017)
* Threonine biosynthesis, aspartate => homoserine => threonine (M00018)
* Isoleucine biosynthesis, threonine => 2-oxobutanoate => isoleucine (M00570)
* Leucine biosynthesis, 2-oxoisovalerate => 2-oxoisocaproate (M00432)
* Arginine biosynthesis, ornithine => arginine (M00844)
* Phenylalanine biosynthesis, chorismate => arogenate => phenylalanine (M00910)
